Transport, extracellular in Penicillium flavigenum
Subsystem of Penicillium flavigenum (RamanLab/Metabolic-Modelling-of-the-ISS-Microbiome), a genome-scale metabolic model of Penicillium flavigenum. It holds 4 reactions.
The model file names no subsystems; reactions are grouped by the subsystem or pathway that their identifiers have in BiGG, VMH, KEGG or MetaCyc, so a group may be only a fragment of its pathway.

reaction | equation | compartment | EC | gene rule | PMID
GABA-specific permease | H+ [extracellular space] + 5-Aminolevulinate [extracellular space] => 5-Aminolevulinate [cytosol] + H+ [cytosol] | several | - | - | -
ergosterol endoplasmic reticular transport | Ergosterol [extracellular space] => Ergosterol [cytosol] | several | - | - | -
dTTP reversible uniport | TTP [extracellular space] => TTP [cytosol] | several | - | - | -
NADP transporter | NADP [extracellular space] => NADP [cytosol] | several | - | - | -